Path2Models BMID000000141001: Ethylbenzene degradation
Organism: Maribacter sp. (strain HTCC2170 / KCCM 42371)
1 reaction and 1 gene.
The model assigns no subsystems; reactions are grouped by the KEGG pathway of their KEGG reaction, so a group may be only a fragment of its pathway. Arrows are two-way because the pipeline did not curate directions.

- CoA + 3-oxo-3-phenylpropionyl-CoA <-> acetyl-CoA(4-) + benzoyl-CoA in the intracellular. R05506 (EC 2.3.1.-, 2.3.1.16), encoded by FB2170_13968.